AGORA 1.03 Veillonella parvula Te3, DSM 2008: Cell wall biosynthesis
Organism: Veillonella parvula Te3, DSM 2008
47 reactions and 16 genes.

1. CDP-glycerol polyglycerophosphate glycerophosphotransferase (CDPGLYCGPT)
   N-Acetyl-beta-D-mannosaminyl-1,4-N-acetyl-D- glucosaminyldiphosphoundecaprenol + 45 CDPglycerol ⇌ 45 CMP + 45 H+ + Prenol-45n teichoic acid  (cytosol)

2. D-alanine-polyphosphoribitol ligase (ALAPGPL)
   45 D-alanine + 45 ATP + Prenol-45n teichoic acid → 45 AMP + 45 H2O + 45 Diphosphate + Prenol-45n teichoic acid-alanine substituted  (cytosol)

3. Teichoic acid D-alanine substituted export (TECAAE)
   Peptidoglycan polymer (n-1 subunits) + Prenol-45n teichoic acid-alanine substituted ⇌ glycerol teichoic acid (n=45), linked, D-ala substituted + Undecaprenyl phosphate  (cytosol)

4. UDP-N-acetylglucosamine:undecaprenylphosphate N-acetylglucosamine -1-phosphate transferase (ACGAMT)
   UDP-N-acetyl-alpha-D-glucosamine(2-) + Undecaprenyl phosphate → UMP + Undecaprenyl diphospho N-acetyl-glucosamine  (cytosol)
   Genes: 479436.15.peg.1531

5. Minor teichoic acid synthesis (n=30) (TECA4S)
   H2O + 30 UDP-N-acetyl-D-galactosamine(2-) + 30 UDPglucose ⇌ minor teichoic acid (acetylgalactosamine glucose phosphate, n=30) + 30 UDP + 30 UMP  (cytosol)

6. phospho-N-acetylmuramoyl-pentapeptide-transferase (gamma-glutamate) (PAPPT2), EC 2.7.8.13
   UDP-N-acetylmuramoyl-L-alanyl-gamma-D-glutamyl-L-lysyl-D-alanyl-D-alanine + Undecaprenyl phosphate → Undecaprenyl-diphospho-N-acetylmuramoyl-L-alanyl-gamma-D-glutamyl-L-lysyl-D-alanyl-D-alanine + UMP  (cytosol)
   Genes: 479436.15.peg.1108

7. UDP-N-acetylglucosamine-N-acetylmuramyl-(pentapeptide)pyrophosphoryl-undecaprenol N-acetylglucosamine transferase (UAGPT2), EC 2.4.1.227
   Undecaprenyl-diphospho-N-acetylmuramoyl-L-alanyl-gamma-D-glutamyl-L-lysyl-D-alanyl-D-alanine + UDP-N-acetyl-alpha-D-glucosamine(2-) → H+ + Undecaprenyl-diphospho-N-acetylmuramoyl-(N-acetylglucosamine)-L-alanyl-gamma-D-glutamyl-L-lysyl-D-alanyl-D-alanine + UDP  (cytosol)
   Genes: 479436.15.peg.1106

8. phospho-N-acetylmuramoyl-pentapeptide-transferase (meso-2,6-diaminopimelate) (PAPPT3), EC 2.7.8.13
   Undecaprenyl phosphate + UDP-N-acetylmuramoyl-L-alanyl-D-glutamyl-meso-2,6-diaminopimeloyl-D-alanyl-D-alanine → Undecaprenyl-diphospho-N-acetylmuramoyl-L-alanyl-D-glutamyl-meso-2,6-diaminopimeloyl-D-alanyl-D-alanine + UMP  (cytosol)
   Genes: 479436.15.peg.1108

9. UDP-N-acetylglucosamine-N-acetylmuramyl-(pentapeptide)pyrophosphoryl-undecaprenol N-acetylglucosamine transferase (UAGPT3), EC 2.4.1.227
   UDP-N-acetyl-alpha-D-glucosamine(2-) + Undecaprenyl-diphospho-N-acetylmuramoyl-L-alanyl-D-glutamyl-meso-2,6-diaminopimeloyl-D-alanyl-D-alanine → H+ + Undecaprenyl-diphospho-N-acetylmuramoyl-(N-acetylglucosamine)-L-ala-D-glu-meso-2,6-diaminopimeloyl-D-ala-D-ala + UDP  (cytosol)
   Genes: 479436.15.peg.1106

10. Peptidoglycan subunit synthesis (PEPGLY)
   Peptidoglycan polymer (n-1 subunits) + H+ + Undecaprenyl-diphospho-N-acetylmuramoyl-(N-acetylglucosamine)-L-ala-D-glu-meso-2,6-diaminopimeloyl-D-ala-D-ala → Peptidoglycan polymer (n subunits) + CO2 + Undecaprenyl diphosphate  (cytosol)
   Genes: 479436.15.peg.1559 or 479436.15.peg.1056

11. undecaprenyl-diphosphatase (UDCPDP)
   H2O + Undecaprenyl diphosphate → H+ + phosphate + Undecaprenyl phosphate  (cytosol)
   Genes: 479436.15.peg.931

12. Teichoic acid glucose substituted export (TECAGE)
   Peptidoglycan polymer (n-1 subunits) + Prenol-45n teichoic acid-glucose substituted ⇌ glycerol teichoic acid (n=45), linked, glucose substituted + Undecaprenyl phosphate  (cytosol)

13. Teichoic acid unsubstituted export (TECAUE)
   Peptidoglycan polymer (n-1 subunits) + Prenol-45n teichoic acid ⇌ glycerol teichoic acid (n=45), linked, unsubstituted + Undecaprenyl phosphate  (cytosol)

14. Polyglycerol-phosphate alpha-glucosyltransferase (PGPGT)
   Prenol-45n teichoic acid + 45 UDPglucose ⇌ 45 H+ + Prenol-45n teichoic acid-glucose substituted + 45 UDP  (cytosol)

15. glucosamine-1-phosphate N-acetyltransferase (G1PACT), EC 2.3.1.157, 2.3.1.4
   Acetyl-CoA + D-Glucosamine 1-phosphate → N-Acetyl-D-glucosamine 1-phosphate + CoA + H+  (cytosol)
   Genes: 479436.15.peg.604

16. Hexadecanoyl(palmitoyl)-glycerol-3-phosphate O-acyltransferase (HDG3PACT)
   Glycerol 3-phosphate + fa6coa,Iso-C16:0 CoA Isohexadecanoyl-CoA ⇌ 1-hexadecanoyl-sn-glycerol 3-phosphate + CoA  (cytosol)
   Genes: 479436.15.peg.826 and 479436.15.peg.693

17. isoheptadecanoyl-UDP-glucosyltransferase (monoglucosyl) (IHDUDPMG)
   1,2-Diisoheptadecanoyl-sn-glycerol + UDPglucose ⇌ H+ + Monoglucosyl-1,2 diisoheptadecanoylglycerol + UDP  (cytosol)

18. isoheptadecanoyl-UDP-glucosyltransferase (diglucosyl) (IHDUDPG)
   Monoglucosyl-1,2 diisoheptadecanoylglycerol + UDPglucose ⇌ Diglucosyl-1,2 diisoheptadecanoylglycerol + H+ + UDP  (cytosol)

19. isoheptadecanoyl-lipoteichoic acid synthesis (n=24), linked, unsubstituted (TECA1SI17)
   24 CDPglycerol + Diglucosyl-1,2 diisoheptadecanoylglycerol ⇌ 24 CMP + 24 H+ + Isoheptadecanoyllipoteichoic acid (n=24), linked, unsubstituted  (cytosol)

20. Isoheptadecanoyl-lipoteichoic acid synthesis n=24 linked glucose substituted (TECA2SI17)
   Isoheptadecanoyllipoteichoic acid (n=24), linked, unsubstituted + 24 UDPglucose ⇌ 24 H+ + Isoheptadecanoyllipoteichoic acid (n=24), linked, glucose substituted + 24 UDP  (cytosol)

21. Isoheptadecanoyl-lipoteichoic acid synthesis n=24 unlinked D-alanine substituted (TECA3SI17)
   24 D-alanine + 24 ATP + Isoheptadecanoyllipoteichoic acid (n=24), linked, unsubstituted → 24 AMP + 24 H2O + Isoheptadecanoyllipoteichoic acid (n=24), linked, D-alanine substituted + 24 Diphosphate  (cytosol)

22. isoheptadecanoyl-lipoteichoic acid synthesis (n=24), linked, N-acetylglucosamine substituted (TECA5SI17)
   Isoheptadecanoyllipoteichoic acid (n=24), linked, unsubstituted + 24 UDP-N-acetyl-alpha-D-glucosamine(2-) ⇌ 24 H+ + Isoheptadecanoyllipoteichoic acid (n=24), linked, N-acetyl-D-glucosamine + 24 UDP  (cytosol)
   Genes: 479436.15.peg.1531

23. phosphoglucosamine mutase (PGAMT), EC 5.4.2.10
   D-Glucosamine 1-phosphate ⇌ D-Glucosamine 6-phosphate  (cytosol)
   Genes: 479436.15.peg.295

24. Stearoyl-glycerol-3-phosphate O-acyltransferase (SGAT)
   Glycerol 3-phosphate + Stearoyl-CoA (n-C18:0CoA) → 1-octadecanoyl-sn-glycerol 3-phosphate + CoA  (cytosol)
   Genes: 479436.15.peg.826 and 479436.15.peg.693

25. Stearoyl-UDP-glucosyltransferase monoglucosyl (SUDPMGT)
   1,2-Diacyl-sn-glycerol (dioctadecanoyl, n-C18:0) + UDPglucose → H+ + Monoglucosyl-1,2 distearoylglycerol + UDP  (cytosol)

26. Stearoyl-UDP-glucosyltransferase diglucosyl (SUDPDGT)
   Monoglucosyl-1,2 distearoylglycerol + UDPglucose → Diglucosyl-1,2 distearoylglycerol + H+ + UDP  (cytosol)

27. stearoyl-lipoteichoic acid synthesis (n=24), linked, unsubstituted (TECA1S180)
   24 CDPglycerol + Diglucosyl-1,2 distearoylglycerol ⇌ 24 CMP + 24 H+ + Stearoyllipoteichoic acid (n=24), linked, unsubstituted  (cytosol)

28. Stearoyl-lipoteichoic acsd synthesis n=24 linked glucose substituted (TECA2S180)
   Stearoyllipoteichoic acid (n=24), linked, unsubstituted + 24 UDPglucose ⇌ 24 H+ + Stearoyllipoteichoic acid (n=24), linked, glucose substituted + 24 UDP  (cytosol)

29. Stearoyl-lipoteichoic acid synthesis n=24 unlinked D-alanine substituted (TECA3S180)
   24 D-alanine + 24 ATP + Stearoyllipoteichoic acid (n=24), linked, unsubstituted → 24 AMP + 24 H2O + 24 Diphosphate + Stearoyllipoteichoic acid (n=24), linked, D-alanine substituted  (cytosol)

30. stearoyl-lipoteichoic acid synthesis (n=24), linked, N-acetylglucosamine substituted (TECA5S180)
   Stearoyllipoteichoic acid (n=24), linked, unsubstituted + 24 UDP-N-acetyl-alpha-D-glucosamine(2-) ⇌ 24 H+ + Stearoyllipoteichoic acid (n=24), linked, N-acetyl-D-glucosamine + 24 UDP  (cytosol)
   Genes: 479436.15.peg.1531

31. Tetradecanoyl-CoA(myristoyl)-glycerol-3-phosphate O-acyltransferase (TDG3PACT)
   Glycerol 3-phosphate + Tetradecanoyl-CoA (n-C14:0CoA) ⇌ 1-tetradecanoyl-sn-glycerol 3-phosphate + CoA  (cytosol)
   Genes: 479436.15.peg.826 and 479436.15.peg.693

32. anteisoheptadecanoyl-lipoteichoic acid synthesis (n=24), linked, unsubstituted (TECA1SAI17)
   24 CDPglycerol + Diglucosyl-1,2 dianteisoheptadecanoylglycerol ⇌ Anteisoheptadecanoyllipoteichoic acid (n=24), linked, unsubstituted + 24 CMP + 24 H+  (cytosol)

33. Anteisoheptadecanoyl-lipoteichoic acid synthesis n=24 linked glucose substituted (TECA2SAI17)
   Anteisoheptadecanoyllipoteichoic acid (n=24), linked, unsubstituted + 24 UDPglucose ⇌ Anteisoheptadecanoyllipoteichoic acid (n=24), linked, glucose substituted + 24 H+ + 24 UDP  (cytosol)

34. Anteisoheptadecanoyl-lipoteichoic acid synthesis n=24 unlinked D-alanine substituted (TECA3SAI17)
   Anteisoheptadecanoyllipoteichoic acid (n=24), linked, unsubstituted + 24 D-alanine + 24 ATP → Anteisoheptadecanoyllipoteichoic acid (n=24), linked, D-alanine substituted + 24 AMP + 24 H2O + 24 Diphosphate  (cytosol)

35. anteisoheptadecanoyl-lipoteichoic acid synthesis (n=24), linked, N-acetylglucosamine substituted (TECA5SAI17)
   Anteisoheptadecanoyllipoteichoic acid (n=24), linked, unsubstituted + 24 UDP-N-acetyl-alpha-D-glucosamine(2-) ⇌ Anteisoheptadecanoyllipoteichoic acid (n=24), linked, N-acetyl-D-glucosamine + 24 H+ + 24 UDP  (cytosol)
   Genes: 479436.15.peg.1531

36. myristoyl-lipoteichoic acid synthesis (n=24), linked, N-acetylglucosamine substituted (TECA5S140)
   Myristoyllipoteichoic acid (n=24), linked, unsubstituted + 24 UDP-N-acetyl-alpha-D-glucosamine(2-) ⇌ 24 H+ + Myristoyllipoteichoic acid (n=24), linked, N-acetyl-D-glucosamine + 24 UDP  (cytosol)
   Genes: 479436.15.peg.1531

37. palmitoyl-lipoteichoic acid synthesis (n=24), linked, N-acetylglucosamine substituted (TECA5S160)
   Palmitoyllipoteichoic acid (n=24), linked, unsubstituted + 24 UDP-N-acetyl-alpha-D-glucosamine(2-) ⇌ 24 H+ + Palmitoyllipoteichoic acid (n=24), linked, N-acetyl-D-glucosamine + 24 UDP  (cytosol)
   Genes: 479436.15.peg.1531

38. anteisopentadecanoyl-lipoteichoic acid synthesis (n=24), linked, N-acetylglucosamine substituted (TECA5SAI15)
   Anteisopentadecanoyllipoteichoic acid (n=24), linked, unsubstituted + 24 UDP-N-acetyl-alpha-D-glucosamine(2-) ⇌ Anteisopentadecanoyllipoteichoic acid (n=24), linked, N-acetyl-D-glucosamine + 24 H+ + 24 UDP  (cytosol)
   Genes: 479436.15.peg.1531

39. isotetradecanoyl-lipoteichoic acid synthesis (n=24), linked, N-acetylglucosamine substituted (TECA5SI14)
   Isotetradecanoyllipoteichoic acid (n=24), linked, unsubstituted + 24 UDP-N-acetyl-alpha-D-glucosamine(2-) ⇌ 24 H+ + Isotetradecanoyllipoteichoic acid (n=24), linked, N-acetyl-D-glucosamine + 24 UDP  (cytosol)
   Genes: 479436.15.peg.1531

40. isopentadecanoyl-lipoteichoic acid synthesis (n=24), linked, N-acetylglucosamine substituted (TECA5SI15)
   Isopentadecanoyllipoteichoic acid (n=24), linked, unsubstituted + 24 UDP-N-acetyl-alpha-D-glucosamine(2-) ⇌ 24 H+ + Isopentadecanoyllipoteichoic acid (n=24), linked, N-acetyl-D-glucosamine + 24 UDP  (cytosol)
   Genes: 479436.15.peg.1531

41. isohexadecanoyl-lipoteichoic acid synthesis (n=24), linked, N-acetylglucosamine substituted (TECA5SI16)
   Isohexadecanoyllipoteichoic acid (n=24), linked, unsubstituted + 24 UDP-N-acetyl-alpha-D-glucosamine(2-) ⇌ 24 H+ + Isohexadecanoyllipoteichoic acid (n=24), linked, N-acetyl-D-glucosamine + 24 UDP  (cytosol)
   Genes: 479436.15.peg.1531

42. UDP-N-acetylenolpyruvoylglucosamine reductase (UAPGR), EC 1.3.1.98
   H+ + NADPH + UDP-N-acetyl-3-O-(1-carboxyvinyl)-D-glucosamine → NADP+ + UDP-N-acetylmuramate  (cytosol)
   Genes: 479436.15.peg.1319

43. UDP-N-acetylmuramoyl-L-alanine synthetase (UAMAS), EC 6.3.2.8
   L-alanine + ATP + UDP-N-acetylmuramate → ADP + H+ + phosphate + UDP-N-acetylmuramoyl-L-alanine  (cytosol)
   Genes: 479436.15.peg.1105

44. UDP-N-acetylmuramoyl-L-alanyl-D-glutamate synthetase (UAMAGS), EC 6.3.2.9
   ATP + D-Glutamate + UDP-N-acetylmuramoyl-L-alanine → ADP + H+ + phosphate + UDP-N-acetylmuramoyl-L-alanyl-D-glutamate  (cytosol)
   Genes: 479436.15.peg.1107

45. UDP-N-acetylmuramoyl-L-alanyl-D-glutamyl-meso-2,6-diaminopimelate synthetase (UAAGDS), EC 6.3.2.13
   meso-2,6-Diaminoheptanedioate + ATP + UDP-N-acetylmuramoyl-L-alanyl-D-glutamate → ADP + H+ + phosphate + UDP-N-acetylmuramoyl-L-alanyl-D-gamma-glutamyl-meso-2,6-diaminopimelate  (cytosol)
   Genes: 479436.15.peg.1110

46. UDP-N-acetylmuramoyl-L-alanyl-D-glutamyl-meso-2,6-diaminopimeloyl-D-alanyl-D-alanine synthetase (UGMDDS), EC 6.3.2.10
   D-Alanyl-D-alanine + ATP + UDP-N-acetylmuramoyl-L-alanyl-D-gamma-glutamyl-meso-2,6-diaminopimelate → ADP + H+ + phosphate + UDP-N-acetylmuramoyl-L-alanyl-D-glutamyl-meso-2,6-diaminopimeloyl-D-alanyl-D-alanine  (cytosol)
   Genes: 479436.15.peg.1109

47. URFGTT, EC 2.1.1.163, 2.1.1.201
   2-Octaprenyl-6-methoxy-1,4-benzoquinone + S-Adenosyl-L-methionine → 2-Octaprenyl-3-methyl-6-methoxy-1,4-benzoquinone + S-Adenosyl-L-homocysteine + H+  (cytosol)
   Genes: 479436.15.peg.937

Genes: 479436.15.peg.1531, 479436.15.peg.604, 479436.15.peg.826, 479436.15.peg.693, 479436.15.peg.1108, 479436.15.peg.1559, 479436.15.peg.1056, 479436.15.peg.295, 479436.15.peg.1110, 479436.15.peg.1106, 479436.15.peg.1107, 479436.15.peg.1105, 479436.15.peg.1319, 479436.15.peg.931, 479436.15.peg.1109, 479436.15.peg.937